One subsystem of AGORA 1.03 Streptococcus agalactiae A909, a genome-scale metabolic model of Streptococcus agalactiae A909: 15 reactions and 11 genes.

reaction | equation | compartment | EC | gene rule | PMID
NAD Kinase | ATP + NAD+ -> ADP + H+ + NADP+ | cytosol | 2.7.1.23 | g.352.peg.610 | -
NAD kinase (dTTP) | dTTP + NAD+ -> dTDP + H+ + NADP+ | cytosol | 2.7.1.23 | g.352.peg.610 | -
NAD Nucleosidase | H2O + NAD+ -> ADPribose + H+ + Nicotinamide | cytosol | 3.2.2.5, 3.2.2.6, 3.5.1.- | - | -
nicotinamidase | H2O + Nicotinamide -> Nicotinate + Ammonium | cytosol | 3.5.1.19 | g.352.peg.49 | -
NAPRTase | H+ + Nicotinate + 5-Phospho-alpha-D-ribose 1-diphosphate -> Nicotinate D-ribonucleotide + Diphosphate | cytosol | 2.4.2.11 | g.352.peg.1052 | -
Nicotinate-Nucleotide Adenylyltransferase | ATP + H+ + Nicotinate D-ribonucleotide -> Deamino-NAD+ + Diphosphate | cytosol | 2.7.7.1, 2.7.7.18 | 205921.3.peg.1865 | -
NAD synthase (nh3) | ATP + Deamino-NAD+ + Ammonium -> AMP + H+ + NAD+ + Diphosphate | cytosol | 6.3.1.5, 6.3.5.1 | 205921.3.peg.291 | -
NAD Synthase (Glutamine-Hydrolysing) | ATP + Deamino-NAD+ + L-glutamine + H2O -> AMP + L-glutamate(1-) + H+ + NAD+ + Diphosphate | cytosol | 6.3.5.1 | - | -
Nicotinate-nucleotide dimethylbenzimidazole phosphoribosyltransferase | 5,6-Dimethylbenzimidazole + Nicotinate D-ribonucleotide -> N1-(5-Phospho-alpha-D-ribosyl)-5,6-dimethylbenzimidazole + H+ + Nicotinate | cytosol | 2.4.2.21 | unknown gene | -
nucleotide phosphatase | H+ + Nicotinate + alpha-D-Ribose 1-phosphate <-> Nicotinate D-ribonucleoside + phosphate | cytosol | 2.4.2.1 | g.352.peg.518 or g.352.peg.279 | -
Nicotinate D-Ribonucleotide Phosphohydrolase | H2O + Nicotinate D-ribonucleotide -> Nicotinate D-ribonucleoside + phosphate | cytosol | 3.1.3.-, 3.1.3.5 | g.352.peg.546 | -
Purine-Nucleoside Phosphorylase | phosphate + N-Ribosylnicotinamide <-> H+ + Nicotinamide + alpha-D-Ribose 1-phosphate | cytosol | 2.4.2, 2.4.2.1 | (g.352.peg.279 or g.352.peg.518) or g.352.peg.279 | -
nicotinamide-nucleotide adenylyltransferase | ATP + H+ + NMN -> NAD+ + Diphosphate | cytosol | 2.7.7.1, 2.7.7.18 | g.352.peg.918 | -
NMN phosphatase | ADP + H+ + NMN -> ATP + N-Ribosylnicotinamide | cytosol | - | g.352.peg.153 | -
Nicotinate-Nucleotide Diphosphorylase (Carboxylating) | 2 H+ + 5-Phospho-alpha-D-ribose 1-diphosphate + quinolinate(2-) -> CO2 + Nicotinate D-ribonucleotide + Diphosphate | cytosol | 2.4.2.19 | g.352.peg.244 | -

Subsystem: NAD metabolism